Citric acid cycle in Escherichia coli KTE23
Subsystem of AGORA2 Escherichia coli KTE23, a genome-scale metabolic model of Escherichia coli KTE23, version 2.01. It holds 26 reactions and 47 genes.

reaction | equation | compartment | EC | gene rule | PMID
aconitase (half-reaction A, Citrate hydro-lyase) | Citrate <=> cis-Aconitate + H2O | cytosol | 4.2.1.3 | WEE_RS19935 or ((WP_001524602.1 or WEE_RS14025) and WEE_RS14025) | -
aconitase (half-reaction B, Isocitrate hydro-lyase) | cis-Aconitate + H2O <=> Isocitrate | cytosol | 4.2.1.3 | WEE_RS19935 or (WEE_RS14025 and (WEE_RS14025 or WP_001524602.1)) | -
isocitrate dehydrogenase NAD irreversible | Isocitrate + NAD+ => 2-Oxoglutarate + CO2 + NADH | cytosol | - | - | -
2-oxoglutarate dehydrogenase | 2-Oxoglutarate + H+ + Thiamine diphosphate => 3-Carboxy-1-hydroxypropyl-ThPP + CO2 | cytosol | 1.2.4.2 | 1169342.3.1183_11.peg or 1169342.3.1184_12.peg or 1169342.3.573_13.peg or 1169342.3.60_11.peg or 1169342.3.61_12.peg or 1169342.3.62_13.peg | -
3-Carboxy-1-hydroxypropyl-ThPP:lipoamide | 3-Carboxy-1-hydroxypropyl-ThPP + lipoamide <=> S-Succinyldihydrolipoamide + Thiamine diphosphate | cytosol | 1.2.4.2 | 1169342.3.1183_11.peg or 1169342.3.1184_12.peg or 1169342.3.573_13.peg or 1169342.3.60_11.peg or 1169342.3.61_12.peg or 1169342.3.62_13.peg | -
Isocitrate Dehydrogenase (NADP) | Isocitrate + NADP+ => 2-Oxoglutarate + CO2 + NADPH | cytosol | 1.1.1.42 | 1169342.3.1622_7.peg or 1169342.3.1686_7.peg | -
Isocitrate lyase | Isocitrate => glyoxylate + Succinate | cytosol | 4.1.3.1 | 1169342.3.6_41.peg | -
succinate dehydrogenase | FAD + Succinate => FADH2 + Fumarate | cytosol | - | - | -
fumarate reductase | Fumarate + Menaquinol 8 => Menaquinone 8 + Succinate | cytosol | 1.3.99.1 | 1169342.3.197_26.peg or 1169342.3.198_24.peg | -
Malate dehydrogenase (menaquinone 8 as acceptor) | L-malate + Menaquinone 8 => Menaquinol 8 + Oxaloacetate | cytosol | 1.1.5.4 | 1169342.3.2715_40.peg | -
Malate Dehydrogenase | L-malate + NAD+ <=> H+ + NADH + Oxaloacetate | cytosol | 1.1.1.299, 1.1.1.37 | 1169342.3.1255_38.peg or 1169342.3.3559_38.peg or 1169342.3.3775_38.peg or 1169342.3.66_38.peg | -
ITP oxaloacetate carboxy lyase adding ITP phosphoenolpyruvate forming, irreversible | ITP(3-) + Oxaloacetate => CO2 + IDP(3-) + Phosphoenolpyruvate | cytosol | - | WEE_RS02585 | -
Oxaloacetate synthase, reversible | Citrate + CoA + H+ <=> Acetyl-CoA + H2O + Oxaloacetate | cytosol | 2.3.3.1, 2.3.3.3, 4.1.3.7 | 1169342.3.1177.peg | -
phosphoenolpyruvate carboxykinase | ATP + Oxaloacetate => ADP + CO2 + Phosphoenolpyruvate | cytosol | 4.1.1.49 | WEE_RS03785 | -
succinate dehydrogenase (irreversible) (menaquinone8) | Menaquinone 8 + Succinate => Fumarate + Menaquinol 8 | cytosol | - | 1169342.3.1179_29.peg or 1169342.3.1180_33.peg | -
fumarate reductase | 2-Demethylmenaquinol 8 + Fumarate => 2-Demethylmenaquinone 8 + Succinate | cytosol | 1.3.99.1 | 1169342.3.197_26.peg or 1169342.3.198_24.peg | -
succinate dehydrogenase (irreversible) | Ubiquinone-8 + Succinate => Fumarate + Ubiquinol-8 | cytosol | 1.3.5.2 | 1169342.3.1179_29.peg or 1169342.3.1180_33.peg | -
fumarate reductase | Fumarate + Ubiquinol-8 => Ubiquinone-8 + Succinate | cytosol | 1.3.99.1 | - | -
succinyl-CoA synthetase (ADP-forming) | ATP + CoA + Succinate <=> ADP + phosphate + Succinyl-CoA | cytosol | 6.2.1.5 | 1169342.3.1185_21.peg or 1169342.3.1186_20.peg or 1169342.3.63_21.peg or 1169342.3.64_20.peg | -
succinyl-CoA:enzyme N6-(dihydrolipoyl)lysine S-succinyltransferase, irreversible | dihydrolipoamide + Succinyl-CoA => S-Succinyldihydrolipoamide + CoA | cytosol | - | 1169342.3.1183_11.peg or 1169342.3.1184_12.peg or 1169342.3.573_13.peg or 1169342.3.60_11.peg or 1169342.3.61_12.peg or 1169342.3.62_13.peg | -
Fumarase | Fumarate + H2O <=> L-malate | cytosol | 4.2.1.2 | 1169342.3.153_34.peg or 1169342.3.183_36.peg or 1169342.3.2061_36.peg or 1169342.3.2062_34.peg | -
(S)-Malate:FAD oxidoreductase, irreversible | FAD + L-malate => FADH2 + Oxaloacetate | cytosol | - | WP_000758050.1 or WEE_RS09795 | -
Malate dehydrogenase (ubiquinone 8 as acceptor) | L-malate + Ubiquinone-8 => Oxaloacetate + Ubiquinol-8 | cytosol | 1.1.5.4 | 1169342.3.2715_40.peg | -
malic enzyme (NAD) | L-malate + NAD+ => CO2 + NADH + Pyruvate | cytosol | 1.1.1.38 | WEE_RS13290 or WP_000433462.1 | -
Citrate Lyase | Citrate => Acetate + Oxaloacetate | cytosol | 4.1.3.6 | WEE_RS17515 or WEE_RS17520 or WEE_RS17510 | -
succinate dehyrdogenase | FADH2 + Ubiquinone-8 <=> FAD + Ubiquinol-8 | cytosol | 1.3.99.1 | ((WEE_RS17035 or WEE_RS21755) and (WP_000775540.1 or WEE_RS21495 or WEE_RS17040 or WEE_RS21750)) or WEE_RS17050 or WEE_RS17045 | -